One subsystem of filtered-Reactions.tbl (DriesClose/Validation-PaRMMoSaHN), a genome-scale metabolic model of an organism or community that the file does not name: 3 reactions and 2 genes.

reaction | equation | compartment | EC | gene rule | PMID
ATP:nicotinamide-nucleotide adenylyltransferase | ATP + Nicotinamide ribonucleotide <=> PPi + NAD | cytosol | 2.7.7.18 | EABAIN_05880 | -
ATP:nicotinamide-nucleotide adenylyltransferase | ATP + Nicotinate ribonucleotide <=> PPi + Deamido-NAD | cytosol | 2.7.7.18 | EABAIN_05880 | -
deamido-NAD+:ammonia ligase (AMP-forming) | ATP + NH3 + Deamido-NAD => PPi + 2 H+ + NAD + AMP | cytosol | 6.3.1.5 | EABAIN_05900 | -

Genes: EABAIN_05880, EABAIN_05900

Subsystem: NAD de novo biosynthesis IV (anaerobic)